One subsystem of Lactobacillus plantarum strain LP2 (Tjmoutinho/Lactobacillus), a genome-scale metabolic model of Lactiplantibacillus plantarum: 3 reactions and 5 genes.
The model file names no subsystems; reactions are grouped by the subsystem or pathway that their identifiers have in BiGG, VMH, KEGG or MetaCyc, so a group may be only a fragment of its pathway.

reaction | equation | compartment | EC | gene rule | PMID
4-hydroxy-5-phenyltetrahydro-1,3-oxazin-2-one:NAD+ oxidoreductase | NAD + 4-Hydroxy-5-phenyltetrahydro-1,3-oxazin-2-one <-> NADH + H+ + 5-Phenyl-1,3-oxazinane-2,4-dione | cytosol | 1.1.1.1 | 1590_._467_._peg_._1377 or 1590_._467_._peg_._2498 or 1590_._467_._peg_._2656 or 1590_._467_._peg_._289 or 1590_._467_._peg_._3171 | -
alcophosphamide:NAD+ oxidoreductase | NADH + H+ + Aldophosphamide <-> NAD + Alcophosphamide | cytosol | 1.1.1.1 | 1590_._467_._peg_._1377 or 1590_._467_._peg_._2498 or 1590_._467_._peg_._2656 or 1590_._467_._peg_._289 or 1590_._467_._peg_._3171 | -
2-phenyl-1,3-propanediol monocarbamate:NAD+ oxidoreductase | NAD + 2-Phenyl-1,3-propanediol monocarbamate <-> NADH + H+ + 3-Carbamoyl-2-phenylpropionaldehyde | cytosol | 1.1.1.1 | 1590_._467_._peg_._1377 or 1590_._467_._peg_._2498 or 1590_._467_._peg_._2656 or 1590_._467_._peg_._289 or 1590_._467_._peg_._3171 | -

Subsystem: Drug metabolism - cytochrome P450